KBase model GCF_001578185.1: Transport, Vacuolar
Organism: Peribacillus simplex
3 reactions and 5 genes.
The model file names no subsystems; reactions are grouped by the subsystem or pathway that their identifiers have in BiGG, VMH, KEGG or MetaCyc, so a group may be only a fragment of its pathway.

reaction | equation | compartment | EC | gene rule | PMID
H2Ot5 | H2O [cytosol] → H2O [extracellular space] | several | - | - | -
GLUt2 | L-Glutamate [extracellular space] + H+ [extracellular space] ⇌ L-Glutamate [cytosol] + H+ [cytosol] | several | - | UP17_RS20150 and UP17_RS01320 and UP17_RS20905 | -
L-lysine transport out via proton antiport reversible | L-Lysine [cytosol] + H+ [extracellular space] ⇌ L-Lysine [extracellular space] + H+ [cytosol] | several | - | UP17_RS23975 and UP17_RS03260 | -